Pathway: Alanine, aspartate and glutamate metabolism - Marivivens sp. LCG002
KEGG pathway malc00250
Organism: Marivivens sp. LCG002 (Prokaryotes > Bacteria > Alphaproteobacteria > Marivivens)
Derived from the reference map by orthology, which does not show that the pathway is active here.
Class: Metabolism > Amino acid metabolism

## Reactions
- Succinate semialdehyde => Succinate. Succinate semialdehyde + NAD+ + H2O <=> Succinate + NADH + H+ (R00713, EC 1.2.1.16). Catalysed by succinate-semialdehyde dehydrogenase / glutarate-semialdehyde dehydrogenase: QQG91_01495.
- Succinate semialdehyde => Succinate. Succinate semialdehyde + NADP+ + H2O <=> Succinate + NADPH + H+ (R00714, EC 1.2.1.16, 1.2.1.79). Catalysed by succinate-semialdehyde dehydrogenase / glutarate-semialdehyde dehydrogenase: QQG91_01495.
- L-Glutamate <=> Ammonia + 2-Oxoglutarate. L-Glutamate + NADP+ + H2O <=> 2-Oxoglutarate + Ammonia + NADPH + H+ (R00248, EC 1.4.1.13). Catalysed by glutamate synthase (NADPH) large chain: gltB (QQG91_13765); glutamate synthase (NADPH) small chain: QQG91_13775.
- L-Glutamine + 2-Oxoglutarate => L-Glutamate. 2 L-Glutamate + NADP+ <=> L-Glutamine + 2-Oxoglutarate + NADPH + H+ (R00114, EC 1.4.1.13). Catalysed by glutamate synthase (NADPH) large chain: gltB; glutamate synthase (NADPH) small chain: QQG91_13775.
- L-Glutamate => L-Glutamine. ATP + L-Glutamate + Ammonia <=> ADP + Orthophosphate + L-Glutamine (R00253, EC 6.3.1.2). Catalysed by glutamine synthetase: glnA (QQG91_07650), QQG91_09675, QQG91_09685, QQG91_11860.
- L-Glutamine => Ammonia + L-Glutamate. L-Glutamine + H2O <=> L-Glutamate + Ammonia (R00256, EC 3.5.1.2, 6.3.5.5). Catalysed by carbamoyl-phosphate synthase large subunit: carB (QQG91_02710); carbamoyl-phosphate synthase small subunit: carA (QQG91_09335); phosphoribosylformylglycinamidine synthase subunit PurQ / glutaminase: purQ (QQG91_05840).
- L-Glutamine => Carbamoyl phosphate. 2 ATP + L-Glutamine + HCO3- + H2O <=> 2 ADP + Orthophosphate + L-Glutamate + Carbamoyl phosphate (R00575, EC 6.3.5.5). Catalysed by carbamoyl-phosphate synthase large subunit: carB; carbamoyl-phosphate synthase small subunit: carA.
- L-Glutamine => D-Glucosamine 6-phosphate. L-Glutamine + D-Fructose 6-phosphate <=> L-Glutamate + D-Glucosamine 6-phosphate (R00768, EC 2.6.1.16). Catalysed by glutamine---fructose-6-phosphate transaminase (isomerizing): glmS (QQG91_04400).
- L-Glutamine => 5-Phosphoribosylamine. 5-Phosphoribosylamine + Diphosphate + L-Glutamate <=> L-Glutamine + 5-Phospho-alpha-D-ribose 1-diphosphate + H2O (R01072, EC 2.4.2.14). Catalysed by amidophosphoribosyltransferase: purF (QQG91_04630).
- (S)-1-Pyrroline-5-carboxylate <=> L-Glutamate. (S)-1-Pyrroline-5-carboxylate + NAD+ + 2 H2O <=> L-Glutamate + NADH + H+ (R00707, EC 1.2.1.88). Catalysed by RHH-type transcriptional regulator, proline utilization regulon repressor / proline dehydrogenase / delta 1-pyrroline-5-carboxylate dehydrogenase: putA (QQG91_10260).
- (S)-1-Pyrroline-5-carboxylate <=> L-Glutamate. (S)-1-Pyrroline-5-carboxylate + NADP+ + 2 H2O <=> L-Glutamate + NADPH + H+ (R00708, EC 1.2.1.88). Catalysed by RHH-type transcriptional regulator, proline utilization regulon repressor / proline dehydrogenase / delta 1-pyrroline-5-carboxylate dehydrogenase: putA.
- Pyruvate => L-Alanine. L-Alanine + NAD+ + H2O <=> Pyruvate + Ammonia + NADH + H+ (R00396, EC 1.4.1.1). Catalysed by alanine dehydrogenase: ald (QQG91_12705).
- L-Alanine => Pyruvate. L-Alanine + Glyoxylate <=> Pyruvate + Glycine (R00369, EC 2.6.1.44). Catalysed by alanine-glyoxylate transaminase / serine-glyoxylate transaminase / serine-pyruvate transaminase: QQG91_10305.
- L-Aspartate <=> Oxaloacetate. L-Aspartate + 2-Oxoglutarate <=> Oxaloacetate + L-Glutamate (R00355, EC 2.6.1.1). Catalysed by aspartate aminotransferase: QQG91_09785.
- L-Aspartate => Oxaloacetate. L-Aspartate + H2O + Oxygen <=> Oxaloacetate + Ammonia + Hydrogen peroxide (R00357, EC 1.4.3.16). Catalysed by L-aspartate oxidase: QQG91_14650.
- L-Asparagine => L-Aspartate. L-Asparagine + H2O <=> L-Aspartate + Ammonia (R00485, EC 3.5.1.1). Catalysed by L-asparaginase: QQG91_02075.
- L-Aspartate => N6-(1,2-Dicarboxyethyl)-AMP. GTP + IMP + L-Aspartate <=> GDP + Orthophosphate + N6-(1,2-Dicarboxyethyl)-AMP (R01135, EC 6.3.4.4). Catalysed by adenylosuccinate synthase: QQG91_09625.
- N6-(1,2-Dicarboxyethyl)-AMP => Fumarate. N6-(1,2-Dicarboxyethyl)-AMP <=> Fumarate + AMP (R01083, EC 4.3.2.2). Catalysed by adenylosuccinate lyase: purB (QQG91_07670).
- L-Aspartate => N-Carbamoyl-L-aspartate. Carbamoyl phosphate + L-Aspartate <=> Orthophosphate + N-Carbamoyl-L-aspartate (R01397, EC 2.1.3.2). Catalysed by aspartate carbamoyltransferase catalytic subunit: QQG91_12860.
- L-Aspartate => N-(L-Arginino)succinate. ATP + L-Citrulline + L-Aspartate <=> AMP + Diphosphate + N-(L-Arginino)succinate (R01954, EC 6.3.4.5). Catalysed by argininosuccinate synthase: QQG91_14095.
- N-(L-Arginino)succinate => Fumarate. N-(L-Arginino)succinate <=> Fumarate + L-Arginine (R01086, EC 4.3.2.1). Catalysed by argininosuccinate lyase: argH (QQG91_12820).
